bin21.fa_assembly.RAST.mdl (vicru93/Community-scale-metabolic-modelling-in-AD): One carbon pool by folate
Organism: an organism or community that the file does not name
8 reactions and 10 genes.
The model file names no subsystems; reactions are grouped by the subsystem or pathway that their identifiers have in BiGG, VMH, KEGG or MetaCyc, so a group may be only a fragment of its pathway.

1. 5-methyltetrahydrofolate:NADP+ oxidoreductase (rxn00910_c0), EC 1.5.1.20
   NADP + 5-Methyltetrahydrofolate <-> NADPH + H+ + 5-10-Methylenetetrahydrofolate  (cytosol)
   Genes: bin21.fa_assembly.RAST.CDS.964 and bin21.fa_assembly.RAST.CDS.964_mRNA

2. 5-methyltetrahydrofolate:NAD+ oxidoreductase (rxn04954_c0), EC 1.5.1.20
   NAD + 5-Methyltetrahydrofolate <-> NADH + H+ + 5-10-Methylenetetrahydrofolate  (cytosol)
   Genes: bin21.fa_assembly.RAST.CDS.964 and bin21.fa_assembly.RAST.CDS.964_mRNA

3. 5,10-methylenetetrahydrofolate:NADP+ oxidoreductase (rxn00907_c0), EC 1.5.1.5
   NADP + 5-10-Methylenetetrahydrofolate -> NADPH + 5-10-Methenyltetrahydrofolate  (cytosol)

4. S-Aminomethyldihydrolipoylprotein:(6S)-tetrahydrofolate aminomethyltransferase (ammonia-forming) (rxn01652_c0), EC 2.1.2.10
   H2O + 5-10-Methenyltetrahydrofolate <-> H+ + 5-Formyltetrahydrofolate  (cytosol)
   Genes: bin21.fa_assembly.RAST.CDS.339_mRNA and bin21.fa_assembly.RAST.CDS.339

5. 5-Formyltetrahydrofolate cyclo-ligase (ADP-forming) (rxn01653_c0), EC 6.3.3.2
   ATP + 5-Formyltetrahydrofolate -> ADP + Phosphate + 5-10-Methenyltetrahydrofolate  (cytosol)
   Genes: bin21.fa_assembly.RAST.CDS.1600 and bin21.fa_assembly.RAST.CDS.1600_mRNA

6. 5,10-Methenyltetrahydrofolate 5-hydrolase(decyclizing) (rxn01211_c0), EC 3.5.4.9
   H2O + 5-10-Methenyltetrahydrofolate -> H+ + 10-Formyltetrahydrofolate  (cytosol)

7. 5,6,7,8-Tetrahydrofolate:NADP+ oxidoreductase (rxn00686_c0), EC 1.5.1.3
   NADP + Tetrahydrofolate <-> NADPH + H+ + Dihydrofolate  (cytosol)
   Genes: bin21.fa_assembly.RAST.CDS.1707 and bin21.fa_assembly.RAST.CDS.1707_mRNA and bin21.fa_assembly.RAST.CDS.1478 and bin21.fa_assembly.RAST.CDS.1478_mRNA

8. Dihydrofolate:NADP+ oxidoreductase (rxn01602_c0), EC 1.5.1.3
   NADP + Dihydrofolate <-> NADPH + H+ + Folate  (cytosol)
   Genes: bin21.fa_assembly.RAST.CDS.1707 and bin21.fa_assembly.RAST.CDS.1707_mRNA and bin21.fa_assembly.RAST.CDS.1478 and bin21.fa_assembly.RAST.CDS.1478_mRNA